One subsystem of Lactobacillus johnsonii strain UMNLJ50 (Tjmoutinho/Lactobacillus), a genome-scale metabolic model of Lactobacillus johnsonii: 8 reactions and 6 genes.
The model file names no subsystems; reactions are grouped by the subsystem or pathway that their identifiers have in BiGG, VMH, KEGG or MetaCyc, so a group may be only a fragment of its pathway.

- NADP + 5-10-Methylenetetrahydrofolate ⇌ NADPH + 5-10-Methenyltetrahydrofolate in the cytosol. 5,10-methylenetetrahydrofolate:NADP+ oxidoreductase (EC 1.5.1.5), encoded by (33959_._339_._peg_._1102 or 33959_._339_._peg_._1326) and (33959_._339_._peg_._1102 or 33959_._339_._peg_._1326).
- H2O + 5-10-Methenyltetrahydrofolate ⇌ H+ + 10-Formyltetrahydrofolate in the cytosol. 5,10-Methenyltetrahydrofolate 5-hydrolase(decyclizing) (EC 3.5.4.9), encoded by 33959_._339_._peg_._1725 or ((33959_._339_._peg_._1102 or 33959_._339_._peg_._1326) and (33959_._339_._peg_._1102 or 33959_._339_._peg_._1326)).
- ATP + Formate + Tetrahydrofolate ⇌ ADP + Phosphate + 10-Formyltetrahydrofolate in the cytosol. Formate:tetrahydrofolate ligase (ADP-forming) (EC 6.3.4.3), encoded by 33959_._339_._peg_._1725.
- L-Glutamate + 5-Formyltetrahydrofolate ⇌ H+ + Tetrahydrofolate + N-Formyl-L-glutamate in the cytosol. 5-Formyltetrahydrofolate:L-glutamate N-formiminotransferase (EC 2.1.2.5), encoded by 33959_._339_._peg_._1202.
- NADP + Tetrahydrofolate ⇌ NADPH + H+ + Dihydrofolate in the cytosol. 5,6,7,8-Tetrahydrofolate:NADP+ oxidoreductase (EC 1.5.1.3), encoded by 33959_._339_._peg_._1650.
- NADP + Dihydrofolate ⇌ NADPH + H+ + Folate in the cytosol. Dihydrofolate:NADP+ oxidoreductase (EC 1.5.1.3), encoded by 33959_._339_._peg_._1650.
- ATP + 5-Formyltetrahydrofolate → ADP + Phosphate + 5-10-Methenyltetrahydrofolate in the cytosol. 5-Formyltetrahydrofolate cyclo-ligase (ADP-forming) (EC 6.3.3.2), encoded by 33959_._339_._peg_._1548.
- NADPH + H+ + 5-10-Methylenetetrahydrofolate → NADP + 5-Methyltetrahydrofolate in the cytosol. 5-methyltetrahydrofolate:NADP+ oxidoreductase (EC 1.5.1.20), no gene assigned.

Subsystem: One carbon pool by folate